One subsystem of Path2Models BMID000000142161, a genome-scale metabolic model of Enterobacter cloacae subsp. cloacae NCTC 9394: 1 reaction and 1 gene.
The model assigns no subsystems; reactions are grouped by the KEGG pathway of their KEGG reaction, so a group may be only a fragment of its pathway. Arrows are two-way because the pipeline did not curate directions.

1. MNXR59987_i, EC 2.4.1.144
   MNXM4136 + UDP-N-acetyl-alpha-D-glucosamine(2-) ⇌ MNXM13387 + UDP  (intracellular)
   Genes: ENC_12120
   KEGG R05986

Subsystem: N-Glycan biosynthesis